Biotin metabolism in an organism or community that the file does not name
Subsystem of Sphingomonas_sp_MAG_02_testmultiplegenomes (TheMEMOLab/SalmonMicrobialGenomeAtlas_SMGA), a genome-scale metabolic model of an organism or community that the file does not name. It holds 6 reactions and 7 genes.

reaction | equation | compartment | EC | gene rule | PMID
8-amino-7-oxononanoate synthase | L-alanine + proton + Pimeloyl-CoA ⇌ 8-Amino-7-oxononanoate + Carbon dioxide + Coenzyme A | cytosol | 2.3.1.47 | Sphingomonas_sp._MAG_02__testmultiplegenomes.RAST.CDS.559 or Sphingomonas_sp._MAG_02__testmultiplegenomes.RAST.CDS.3359 | -
adenosylmethionine-8-amino-7-oxononanoate transaminase | 8-Amino-7-oxononanoate + S-Adenosyl-L-methionine ⇌ S-Adenosyl-4-methylthio-2-oxobutanoate + 7,8-Diaminononanoate | cytosol | 2.6.1.62 | Sphingomonas_sp._MAG_02__testmultiplegenomes.RAST.CDS.561 | -
dethiobiotin synthase | ATP + Carbon dioxide + 7,8-Diaminononanoate → ADP + Dethiobiotin + 3 proton + hydrogenphosphate | cytosol | 6.3.3.3 | Sphingomonas_sp._MAG_02__testmultiplegenomes.RAST.CDS.560 | -
biotin-[acetyl-CoA-carboxylase] ligase, irreversible | Biotinyl-5-AMP + Diphosphate → ATP + Biotin + proton | cytosol | - | Sphingomonas_sp._MAG_02__testmultiplegenomes.RAST.CDS.2835 | -
Holocarboxylase Synthestase (Biotin Protein Ligase) | Apocarboxylase (Lys residue) + Biotinyl-5-AMP → AMP + Holocarboxylase (biotin covalent bound to Lys residue of apoC) + proton | cytosol | - | Sphingomonas_sp._MAG_02__testmultiplegenomes.RAST.CDS.2835 | -
biotin-carboxyl-carrier-protein:carbon-dioxide ligase (ADP-forming) | Holocarboxylase (biotin covalent bound to Lys residue of apoC) + ATP + Bicarbonate → ADP + Carboxybiotin-carboxyl-carrier protein + proton + hydrogenphosphate | cytosol | - | Sphingomonas_sp._MAG_02__testmultiplegenomes.RAST.CDS.3791 and Sphingomonas_sp._MAG_02__testmultiplegenomes.RAST.CDS.3790 | -

Genes: Sphingomonas_sp._MAG_02__testmultiplegenomes.RAST.CDS.561, Sphingomonas_sp._MAG_02__testmultiplegenomes.RAST.CDS.559, Sphingomonas_sp._MAG_02__testmultiplegenomes.RAST.CDS.3359, Sphingomonas_sp._MAG_02__testmultiplegenomes.RAST.CDS.2835, Sphingomonas_sp._MAG_02__testmultiplegenomes.RAST.CDS.3791, Sphingomonas_sp._MAG_02__testmultiplegenomes.RAST.CDS.3790, Sphingomonas_sp._MAG_02__testmultiplegenomes.RAST.CDS.560